Clostridium sp. L2-50 (cgj-tang/MAMBO_MCMC_run): Glycerophospholipid metabolism (part 1 of 2)
Organism: Clostridium sp.
148 reactions and 14 genes.
The model file names no subsystems; reactions are grouped by the subsystem or pathway that their identifiers have in BiGG, VMH, KEGG or MetaCyc, so a group may be only a fragment of its pathway.

- 14-methyl-hexa-decanoyl-ACP + CoA ⇌ acyl carrier protein + fa12coa,Anteiso-C17:0 CoA Anteisoheptadecanoyl-CoA in the cytosol. 14-methyl-hexa-decanoyl-ACP[acyl-carrier-protein] transferase (EC 2.3.1.180), encoded by 0000000.0.peg.2191 [g3].
- 2-methylbutanoyl-CoA(4-) + acyl carrier protein ⇌ 2-methylbutanoyl-ACP,2-methylbutyryl-ACP + CoA in the cytosol. 2-methylbutanoyl-CoA[acyl-carrier-protein] transferase (EC 2.3.1.180), encoded by 0000000.0.peg.2191 [g3].
- 12-methyl-tetra-decanoyl-ACP + CoA ⇌ acyl carrier protein + fa4coa,Anteiso-C15:0 CoA Anteisopentadecanoyl-CoA in the cytosol. 12-methyl-tetra-decanoyl-ACP[acyl-carrier-protein] transferase (EC 2.3.1.180), encoded by 0000000.0.peg.2191 [g3].
- acyl carrier protein + isobutyryl-CoA(4-) ⇌ 2-methylpropionyl-ACP,isobutyryl-ACP + CoA in the cytosol. 2-methylpropionyl-CoA[acyl-carrier-protein] transferase (EC 2.3.1.180), encoded by 0000000.0.peg.2191 [g3].
- 14-methyl-pentadecanoyl-ACP + CoA ⇌ acyl carrier protein + fa6coa,Iso-C16:0 CoA Isohexadecanoyl-CoA in the cytosol. 14-methyl-pentadecanoyl-ACP[acyl-carrier-protein] transferase (EC 2.3.1.180), encoded by 0000000.0.peg.2191 [g3].
- 15-methyl-hexa-decanoyl-ACP + CoA ⇌ acyl carrier protein + fa11coa, Iso-C17:0 CoA Isoheptadecanoyl-CoA in the cytosol. 15-methyl-hexa-decanoyl-ACP[acyl-carrier-protein] transferase (EC 2.3.1.180), encoded by 0000000.0.peg.2191 [g3].
- 13-methyl-tetra-decanoyl-ACP + CoA ⇌ acyl carrier protein + fa3coa,Iso-C15:0 CoA Isopentadecanoyl-CoA in the cytosol. 13-methyl-tetra-decanoyl-ACP[acyl-carrier-protein] transferase (EC 2.3.1.180), encoded by 0000000.0.peg.2191 [g3].
- 12-methyl-tridecanoyl-ACP + CoA ⇌ acyl carrier protein + fa1coa,Iso-C14:0 CoA Isotetradecanoyl-CoA in the cytosol. 12-methyl-tridecanoyl-ACP[acyl-carrier-protein] transferase (EC 2.3.1.180), encoded by 0000000.0.peg.2191 [g3].
- acyl carrier protein + Isovaleryl-CoA ⇌ 3-methylbutanoyl-ACP,isovaleryl-ACP + CoA in the cytosol. 3-methylbutanoyl-CoA[acyl-carrier-protein] transferase (EC 2.3.1.180), encoded by 0000000.0.peg.2191 [g3].
- CoA + Palmitoyl-ACP (n-C16:0ACP) ⇌ acyl carrier protein + Palmitoyl-CoA (n-C16:0CoA) in the cytosol. hexadecanoyl-ACP[acyl-carrier-protein] transferase (EC 2.3.1.180), encoded by 0000000.0.peg.2191 [g3].
- CoA + Octadecanoyl-ACP (n-C18:0ACP) ⇌ acyl carrier protein + Stearoyl-CoA (n-C18:0CoA) in the cytosol. stearyl-ACP[acyl-carrier-protein] transferase (EC 2.3.1.180), encoded by 0000000.0.peg.2191 [g3].
- CoA + Myristoyl-ACP (n-C14:0ACP) ⇌ acyl carrier protein + Tetradecanoyl-CoA (n-C14:0CoA) in the cytosol. tetradecanoyl-ACP[acyl-carrier-protein] transferase (EC 2.3.1.180), encoded by 0000000.0.peg.2191 [g3].
- 1-tetradecanoyl-sn-glycerol 3-phosphate + Tetradecanoyl-CoA (n-C14:0CoA) → CoA + 1,2-ditetradecanoyl-sn-glycerol 3-phosphate in the cytosol. myristoyl-1-acylglycerol-3-phosphate O-acyltransferase (EC 2.3.1.51), encoded by 0000000.0.peg.2054 [g28] or 0000000.0.peg.535 [g29].
- CTP + H+ + 1,2-ditetradecanoyl-sn-glycerol 3-phosphate → CDP-1,2-ditetradecanoylglycerol + Diphosphate in the cytosol. CDP-diacylglycerol synthetase (n-C14:0) (EC 2.7.7.41), encoded by 0000000.0.peg.1395 [g132].
- CDP-1,2-ditetradecanoylglycerol + Glycerol 3-phosphate → CMP + H+ + Phosphatidylglycerophosphate (ditetradecanoyl, n-C14:0) in the cytosol. Phosphatidylglycerol synthase (n-C14:0) (EC 2.7.8.5), encoded by 0000000.0.peg.1812 [g365] or 0000000.0.peg.706 [g366].
- CDP-1,2-ditetradecanoylglycerol + L-serine → CMP + H+ + phosphatidylserine (ditetradecanoyl, n-C14:0) in the cytosol. Phosphatidylserine syntase (n-C14:0) (EC 2.7.8.8), encoded by 0000000.0.peg.82 [g403].
- H+ + phosphatidylserine (ditetradecanoyl, n-C14:0) → CO2 + phosphatidylethanolamine (ditetradecanoyl, n-C14:0) in the cytosol. Phosphatidylserine decarboxylase (n-C14:0) (EC 4.1.1.65), encoded by 0000000.0.peg.81 [g401].
- 1-octadecanoyl-sn-glycerol 3-phosphate + Stearoyl-CoA (n-C18:0CoA) → CoA + 1,2-dioctadecanoyl-sn-glycerol 3-phosphate in the cytosol. stearoyl-1-acylglycerol-3-phosphate O-acyltransferase (EC 2.3.1.51), encoded by 0000000.0.peg.2054 [g28] or 0000000.0.peg.535 [g29].
- CTP + H+ + 1,2-dioctadecanoyl-sn-glycerol 3-phosphate → CDP-1,2-dioctadecanoylglycerol + Diphosphate in the cytosol. CDP-diacylglycerol synthetase (n-C18:0) (EC 2.7.7.41), encoded by 0000000.0.peg.1395 [g132].
- CDP-1,2-dioctadecanoylglycerol + Glycerol 3-phosphate → CMP + H+ + Phosphatidylglycerophosphate (dioctadecanoyl, n-C18:0) in the cytosol. Phosphatidylglycerol synthase (n-C18:0) (EC 2.7.8.5), encoded by 0000000.0.peg.1812 [g365] or 0000000.0.peg.706 [g366].
- CDP-1,2-dioctadecanoylglycerol + L-serine → CMP + H+ + phosphatidylserine (dioctadecanoyl, n-C18:0) in the cytosol. Phosphatidylserine syntase (n-C18:0) (EC 2.7.8.8), encoded by 0000000.0.peg.82 [g403].
- H+ + phosphatidylserine (dioctadecanoyl, n-C18:0) → CO2 + phosphatidylethanolamine (dioctadecanoyl, n-C18:0) in the cytosol. Phosphatidylserine decarboxylase (n-C18:0) (EC 4.1.1.65), encoded by 0000000.0.peg.81 [g401].
- 1-hexadecanoyl-sn-glycerol 3-phosphate + Palmitoyl-CoA (n-C16:0CoA) → CoA + 1,2-dihexadecanoyl-sn-glycerol 3-phosphate in the cytosol. palmitoyl-1-acylglycerol-3-phosphate O-acyltransferase (EC 2.3.1.51), encoded by 0000000.0.peg.2054 [g28] or 0000000.0.peg.535 [g29].
- CTP + H+ + 1,2-dihexadecanoyl-sn-glycerol 3-phosphate → CDP-1,2-dihexadecanoylglycerol + Diphosphate in the cytosol. CDP-diacylglycerol synthetase (n-C16:0) (EC 2.7.7.41), encoded by 0000000.0.peg.1395 [g132].
- CDP-1,2-dihexadecanoylglycerol + Glycerol 3-phosphate → CMP + H+ + Phosphatidylglycerophosphate (dihexadecanoyl, n-C16:0) in the cytosol. Phosphatidylglycerol synthase (n-C16:0) (EC 2.7.8.5), encoded by 0000000.0.peg.1812 [g365] or 0000000.0.peg.706 [g366].
- CDP-1,2-dihexadecanoylglycerol + L-serine → CMP + H+ + phosphatidylserine (dihexadecanoyl, n-C16:0) in the cytosol. Phosphatidylserine syntase (n-C16:0) (EC 2.7.8.8), encoded by 0000000.0.peg.82 [g403].
- H+ + phosphatidylserine (dihexadecanoyl, n-C16:0) → CO2 + phosphatidylethanolamine (dihexadecanoyl, n-C16:0) in the cytosol. Phosphatidylserine decarboxylase (n-C16:0) (EC 4.1.1.65), encoded by 0000000.0.peg.81 [g401].
- 1-isotetradecanoyl-sn-glycerol 3-phosphate (12-methyl-tridecanoyl, iso-C14) + fa1coa,Iso-C14:0 CoA Isotetradecanoyl-CoA → CoA + H+ + 1,2-diisotetradecanoyl-sn-glycerol 3-phosphate (12-methyl-tridecanoyl, iso-C14) in the cytosol. isotetradecanoyl-1-acylglycerol-3-phosphate O-acyltransferase (EC 2.3.1.51), encoded by 0000000.0.peg.2054 [g28] or 0000000.0.peg.535 [g29].
- CTP + H+ + 1,2-diisotetradecanoyl-sn-glycerol 3-phosphate (12-methyl-tridecanoyl, iso-C14) → CDP-1,2-diisotetradecanoylglycerol (12-methyl-tridecanoyl, iso-C14) + Diphosphate in the cytosol. isotetradecanoyl-phosphatidate cytidylyltransferase (EC 2.7.7.41), encoded by 0000000.0.peg.1395 [g132].
- CDP-1,2-diisotetradecanoylglycerol (12-methyl-tridecanoyl, iso-C14) + Glycerol 3-phosphate → CMP + H+ + Phosphatidylglycerophosphate (12-methyltridecanoyl, iso-C14) in the cytosol. isotetradecanoyl-CDPdiacylglycerolsn-glycerol-3-phosphate 3-phosphatidyltransferase (EC 2.7.8.5), encoded by 0000000.0.peg.1812 [g365] or 0000000.0.peg.706 [g366].
- CDP-1,2-diisotetradecanoylglycerol (12-methyl-tridecanoyl, iso-C14) + L-serine → CMP + H+ + Phosphatidylserine (12-methyl-tridecanoyl, iso-C14) in the cytosol. isotetradecanoyl-CDPdiacylglycerol-serine O-phosphatidyltransferase (EC 2.7.8.8), encoded by 0000000.0.peg.82 [g403].
- H+ + Phosphatidylserine (12-methyl-tridecanoyl, iso-C14) → CO2 + Phosphatidylethanolamine (12-methyl-tridecanoyl, iso-C14) in the cytosol. isotetradecanoyl-phosphatidylserine decarboxylase (EC 4.1.1.65), encoded by 0000000.0.peg.81 [g401].
- Glycerol 3-phosphate + H+ + fa1coa,Iso-C14:0 CoA Isotetradecanoyl-CoA → 1-isotetradecanoyl-sn-glycerol 3-phosphate (12-methyl-tridecanoyl, iso-C14) + CoA in the cytosol. isotetradecanoyl-glycerol-3-phosphate O-acyltransferase (EC 2.3.1.15), encoded by 0000000.0.peg.814 [g198] and 0000000.0.peg.844 [g199].
- 1-isopentadecanoyl-sn-glycerol 3-phosphate (13-methyl-tetradecanoyl, iso-C15) + fa3coa,Iso-C15:0 CoA Isopentadecanoyl-CoA → CoA + H+ + 1,2-diisopentadecanoyl-sn-glycerol 3-phosphate (13-methyl-tetradecanoyl, iso-C15) in the cytosol. isopentadecanoyl-1-acylglycerol-3-phosphate O-acyltransferase (EC 2.3.1.51), encoded by 0000000.0.peg.2054 [g28] or 0000000.0.peg.535 [g29].
- CTP + H+ + 1,2-diisopentadecanoyl-sn-glycerol 3-phosphate (13-methyl-tetradecanoyl, iso-C15) → CDP-1,2-diisopentadecanoylglycerol (13-methyl-tetradecanoyl, iso-C15) + Diphosphate in the cytosol. isopentadecanoyl-phosphatidate cytidylyltransferase (EC 2.7.7.41), encoded by 0000000.0.peg.1395 [g132].
- CDP-1,2-diisopentadecanoylglycerol (13-methyl-tetradecanoyl, iso-C15) + Glycerol 3-phosphate → CMP + H+ + Phosphatidylglycerophosphate (13-methyltetradecanoyl, iso-C15) in the cytosol. isopentadecanoyl-CDPdiacylglycerolsn-glycerol-3-phosphate 3-phosphatidyltransferase (EC 2.7.8.5), encoded by 0000000.0.peg.1812 [g365] or 0000000.0.peg.706 [g366].
- CDP-1,2-diisopentadecanoylglycerol (13-methyl-tetradecanoyl, iso-C15) + L-serine → CMP + H+ + Phosphatidylserine (13-methyl-tetradecanoyl, iso-C15) in the cytosol. isopentadecanoyl-CDPdiacylglycerol-serine O-phosphatidyltransferase (EC 2.7.8.8), encoded by 0000000.0.peg.82 [g403].
- H+ + Phosphatidylserine (13-methyl-tetradecanoyl, iso-C15) → CO2 + Phosphatidylethanolamine (13-methyl-tetradecanoyl, iso-C15) in the cytosol. isopentadecanoyl-phosphatidylserine decarboxylase (EC 4.1.1.65), encoded by 0000000.0.peg.81 [g401].
- Glycerol 3-phosphate + H+ + fa3coa,Iso-C15:0 CoA Isopentadecanoyl-CoA → 1-isopentadecanoyl-sn-glycerol 3-phosphate (13-methyl-tetradecanoyl, iso-C15) + CoA in the cytosol. isopentadecanoyl-glycerol-3-phosphate O-acyltransferase (EC 2.3.1.15), encoded by 0000000.0.peg.814 [g198] and 0000000.0.peg.844 [g199].
- 1-isoheptadecanoyl-sn-glycerol 3-phosphate (15-methyl-hexadecanoyl, iso-C17) + fa11coa, Iso-C17:0 CoA Isoheptadecanoyl-CoA → CoA + 1,2-diisoheptadecanoyl-sn-glycerol 3-phosphate (15-methyl-hexadecanoyl, iso-C17) in the cytosol. isoheptadecanoyl-1-acylglycerol-3-phosphate O-acyltransferase (EC 2.3.1.51), encoded by 0000000.0.peg.2054 [g28] or 0000000.0.peg.535 [g29].
- CTP + H+ + 1,2-diisoheptadecanoyl-sn-glycerol 3-phosphate (15-methyl-hexadecanoyl, iso-C17) → CDP-1,2-diisoheptadecanoylglycerol (15-methyl-hexadecanoyl, iso-C17) + Diphosphate in the cytosol. isoheptadecanoyl-phosphatidate cytidylyltransferase (EC 2.7.7.41), encoded by 0000000.0.peg.1395 [g132].
- CDP-1,2-diisoheptadecanoylglycerol (15-methyl-hexadecanoyl, iso-C17) + Glycerol 3-phosphate → CMP + H+ + Phosphatidylglycerophosphate (15-methyl-hexadecanoyl, iso-C17) in the cytosol. isoheptadecanoyl-CDPdiacylglycerolsn-glycerol-3-phosphate 3-phosphatidyltransferase (EC 2.7.8.5), encoded by 0000000.0.peg.1812 [g365] or 0000000.0.peg.706 [g366].
- CDP-1,2-diisoheptadecanoylglycerol (15-methyl-hexadecanoyl, iso-C17) + L-serine → CMP + H+ + Phosphatidylserine (15-methyl-hexadecanoyl, iso-C17) in the cytosol. isoheptadecanoyl-CDPdiacylglycerol-serine O-phosphatidyltransferase (EC 2.7.8.8), encoded by 0000000.0.peg.82 [g403].
- H+ + Phosphatidylserine (15-methyl-hexadecanoyl, iso-C17) → CO2 + Phosphatidylethanolamine (15-methyl-hexadecanoyl, iso-C17) in the cytosol. isoheptadecanoyl-phosphatidylserine decarboxylase (EC 4.1.1.65), encoded by 0000000.0.peg.81 [g401].
- Glycerol 3-phosphate + fa11coa, Iso-C17:0 CoA Isoheptadecanoyl-CoA → 1-isoheptadecanoyl-sn-glycerol 3-phosphate (15-methyl-hexadecanoyl, iso-C17) + CoA in the cytosol. isoheptadecanoyl-glycerol-3-phosphate O-acyltransferase (EC 2.3.1.15), encoded by 0000000.0.peg.814 [g198] and 0000000.0.peg.844 [g199].
- 1-isohexadecanoyl-sn-glycerol 3-phosphate (14-methyl-pentadecanoyl, iso-C16) + fa6coa,Iso-C16:0 CoA Isohexadecanoyl-CoA → CoA + H+ + 1,2-diisohexadecanoyl-sn-glycerol 3-phosphate (14-methyl-pentadecanoyl, iso-C16) in the cytosol. isohexadecanoyl-1-acylglycerol-3-phosphate O-acyltransferase (EC 2.3.1.51), encoded by 0000000.0.peg.2054 [g28] or 0000000.0.peg.535 [g29].
- CTP + H+ + 1,2-diisohexadecanoyl-sn-glycerol 3-phosphate (14-methyl-pentadecanoyl, iso-C16) → CDP-1,2-diisohexadecanoylglycerol (14-methyl-pentadecanoyl, iso-C16) + Diphosphate in the cytosol. isohexadecanoyl-phosphatidate cytidylyltransferase (EC 2.7.7.41), encoded by 0000000.0.peg.1395 [g132].
- CDP-1,2-diisohexadecanoylglycerol (14-methyl-pentadecanoyl, iso-C16) + Glycerol 3-phosphate → CMP + H+ + Phosphatidylglycerophosphate (14-methylpentadecanoyl, iso-C16) in the cytosol. isohexadecanoyl-CDPdiacylglycerolsn-glycerol-3-phosphate 3-phosphatidyltransferase (EC 2.7.8.5), encoded by 0000000.0.peg.1812 [g365] or 0000000.0.peg.706 [g366].
- CDP-1,2-diisohexadecanoylglycerol (14-methyl-pentadecanoyl, iso-C16) + L-serine → CMP + H+ + Phosphatidylserine (14-methyl-pentadecanoyl, iso-C16) in the cytosol. isohexadecanoyl-CDPdiacylglycerol-serine O-phosphatidyltransferase (EC 2.7.8.8), encoded by 0000000.0.peg.82 [g403].
- H+ + Phosphatidylserine (14-methyl-pentadecanoyl, iso-C16) → CO2 + Phosphatidylethanolamine (14-methyl-pentadecanoyl, iso-C16) in the cytosol. isohexadecanoyl-phosphatidylserine decarboxylase (EC 4.1.1.65), encoded by 0000000.0.peg.81 [g401].
- Glycerol 3-phosphate + H+ + fa6coa,Iso-C16:0 CoA Isohexadecanoyl-CoA → 1-isohexadecanoyl-sn-glycerol 3-phosphate (14-methyl-pentadecanoyl, iso-C16) + CoA in the cytosol. isohexadecanoyl-glycerol-3-phosphate O-acyltransferase (EC 2.3.1.15), encoded by 0000000.0.peg.814 [g198] and 0000000.0.peg.844 [g199].
- 1-anteisopentadecanoyl-sn-glycerol 3-phosphate (12-methyl-tetradecanoyl, anteiso-C15) + fa4coa,Anteiso-C15:0 CoA Anteisopentadecanoyl-CoA → CoA + H+ + 1,2-dianteisopentadecanoyl-sn-glycerol 3-phosphate (12-methyl-tetradecanoyl, anteiso-C15) in the cytosol. anteisopentadecanoyl-1-acylglycerol-3-phosphate O-acyltransferase (EC 2.3.1.51), encoded by 0000000.0.peg.2054 [g28] or 0000000.0.peg.535 [g29].
- CTP + H+ + 1,2-dianteisopentadecanoyl-sn-glycerol 3-phosphate (12-methyl-tetradecanoyl, anteiso-C15) → CDP-1,2-dianteisopentadecanoylglycerol (12-methyl-tetradecanoyl, anteiso-C15) + Diphosphate in the cytosol. anteisopentadecanoyl-phosphatidate cytidylyltransferase (EC 2.7.7.41), encoded by 0000000.0.peg.1395 [g132].
- CDP-1,2-dianteisopentadecanoylglycerol (12-methyl-tetradecanoyl, anteiso-C15) + Glycerol 3-phosphate → CMP + H+ + Phosphatidylglycerophosphate (12-methyl-tetradecanoyl, anteiso-C15) in the cytosol. anteisopentadecanoyl-CDPdiacylglycerolsn-glycerol-3-phosphate 3-phosphatidyltransferase (EC 2.7.8.5), encoded by 0000000.0.peg.1812 [g365] or 0000000.0.peg.706 [g366].
- CDP-1,2-dianteisopentadecanoylglycerol (12-methyl-tetradecanoyl, anteiso-C15) + L-serine → CMP + H+ + Phosphatidylserine (12-methyl-tetradecanoyl, anteiso-C15) in the cytosol. anteisopentadecanoyl-CDPdiacylglycerol-serine O-phosphatidyltransferase (EC 2.7.8.8), encoded by 0000000.0.peg.82 [g403].
- H+ + Phosphatidylserine (12-methyl-tetradecanoyl, anteiso-C15) → CO2 + Phosphatidylethanolamine (12-methyl-tetradecanoyl, anteiso-C15) in the cytosol. anteisopentadecanoyl-phosphatidylserine decarboxylase (EC 4.1.1.65), encoded by 0000000.0.peg.81 [g401].
- fa4coa,Anteiso-C15:0 CoA Anteisopentadecanoyl-CoA + Glycerol 3-phosphate + H+ → 1-anteisopentadecanoyl-sn-glycerol 3-phosphate (12-methyl-tetradecanoyl, anteiso-C15) + CoA in the cytosol. anteisopentadecanoyl-glycerol-3-phosphate O-acyltransferase (EC 2.3.1.15), encoded by 0000000.0.peg.814 [g198] and 0000000.0.peg.844 [g199].
- 1-anteisoheptadecanoyl-sn-glycerol 3-phosphate (14-methyl-hexadecanoyl, anteiso-C17) + fa12coa,Anteiso-C17:0 CoA Anteisoheptadecanoyl-CoA → CoA + 1,2-dianteisoheptadecanoyl-sn-glycerol 3-phosphate (14-methyl-hexadecanoyl, anteiso-C17) in the cytosol. anteisoheptadecanoyl-1-acylglycerol-3-phosphate O-acyltransferase (EC 2.3.1.51), encoded by 0000000.0.peg.2054 [g28] or 0000000.0.peg.535 [g29].
- CTP + H+ + 1,2-dianteisoheptadecanoyl-sn-glycerol 3-phosphate (14-methyl-hexadecanoyl, anteiso-C17) → CDP-1,2-dianteisoheptadecanoylglycerol (14-methyl-hexadecanoyl, anteiso-C17) + Diphosphate in the cytosol. anteisoheptadecanoyl-phosphatidate cytidylyltransferase (EC 2.7.7.41), encoded by 0000000.0.peg.1395 [g132].
- CDP-1,2-dianteisoheptadecanoylglycerol (14-methyl-hexadecanoyl, anteiso-C17) + Glycerol 3-phosphate → CMP + H+ + Phosphatidylglycerophosphate (14-methyl-hexadecanoyl, anteiso-C17) in the cytosol. anteisoheptadecanoyl-CDPdiacylglycerolsn-glycerol-3-phosphate 3-phosphatidyltransferase (EC 2.7.8.5), encoded by 0000000.0.peg.1812 [g365] or 0000000.0.peg.706 [g366].
- CDP-1,2-dianteisoheptadecanoylglycerol (14-methyl-hexadecanoyl, anteiso-C17) + L-serine → CMP + H+ + Phosphatidylserine (14-methyl-hexadecanoyl, anteiso-C17) in the cytosol. anteisoheptadecanoyl-CDPdiacylglycerol-serine O-phosphatidyltransferase (EC 2.7.8.8), encoded by 0000000.0.peg.82 [g403].
- H+ + Phosphatidylserine (14-methyl-hexadecanoyl, anteiso-C17) → CO2 + Phosphatidylethanolamine (14-methyl-hexadecanoyl, anteiso-C17) in the cytosol. anteisoheptadecanoyl-phosphatidylserine decarboxylase (EC 4.1.1.65), encoded by 0000000.0.peg.81 [g401].
- fa12coa,Anteiso-C17:0 CoA Anteisoheptadecanoyl-CoA + Glycerol 3-phosphate → 1-anteisoheptadecanoyl-sn-glycerol 3-phosphate (14-methyl-hexadecanoyl, anteiso-C17) + CoA in the cytosol. anteisoheptadecanoyl-glycerol-3-phosphate O-acyltransferase (EC 2.3.1.15), encoded by 0000000.0.peg.814 [g198] and 0000000.0.peg.844 [g199].
- 2 Phosphatidylglycerol (ditetradecanoyl, n-C14:0) ⇌ cardiolipin (tetratetradecanoyl, n-C14:0) + Glycerol in the cytosol. myristoyl-cardiolipin synthase (EC 2.7.8.-), encoded by 0000000.0.peg.2194 [g111].
- 2 Phosphatidylglycerol (dihexadecanoyl, n-C16:0) ⇌ cardiolipin (tetrahexadecanoyl, n-C16:0) + Glycerol in the cytosol. palmitoyl-cardiolipin synthase (EC 2.7.8.-), encoded by 0000000.0.peg.2194 [g111].
- 2 Phosphatidylglycerol (dioctadecanoyl, n-C18:0) ⇌ cardiolipin (tetraoctadecanoyl, n-C18:0) + Glycerol in the cytosol. stearoyl-cardiolipin synthase (EC 2.7.8.-), encoded by 0000000.0.peg.2194 [g111].
- 2 Phosphatidylglycerol (12-methyl-tetradecanoyl, anteiso-C15) ⇌ cardiolipin (12-methyl-tetradecanoyl, anteiso-C15) + Glycerol in the cytosol. anteisopentadecanoyl-cardiolipin synthase (EC 2.7.8.-), encoded by 0000000.0.peg.2194 [g111].
- 2 Phosphatidylglycerol (14-methyl-hexadecanoyl, anteiso-C17) ⇌ cardiolipin (14-methyl-hexadecanoyl, anteiso-C17) + Glycerol in the cytosol. anteisoheptadecanoyl-cardiolipin synthase (EC 2.7.8.-), encoded by 0000000.0.peg.2194 [g111].
- 2 Phosphatidylglycerol (12-methyltridecanoyl, iso-C14) ⇌ cardiolipin (12-methyl-tridecanoyl, iso-C14) + Glycerol in the cytosol. isotetradecanoyl-cardiolipin synthase (EC 2.7.8.-), encoded by 0000000.0.peg.2194 [g111].
- 2 Phosphatidylglycerol (13-methyltetradecanoyl, iso-C15) ⇌ cardiolipin (13-methyl-tetradecanoyl, iso-C15) + Glycerol in the cytosol. isopentadecanoyl-cardiolipin synthase (EC 2.7.8.-), encoded by 0000000.0.peg.2194 [g111].